Cardiolipin Biosynthesis CL(i-12:0/a-13:0/i-13:0/a-15:0)[rac] (SMP0589224)

Organism: Rattus norvegicus
Category: Metabolite Pathway / Metabolic
Propagated by homology from SMP0356994

Summary
Cardiolipin (CL) is an important component of the inner mitochondrial membrane where it constitutes about 20% of the total lipid composition. It is essential for the optimal function of numerous enzymes that are involved in mitochondrial energy metabolism (Wikipedia). Cardiolipin biosynthesis occurs mainly in the mitochondria, but there also exists an alternative synthesis route for CDP-diacylglycerol that takes place in the endoplasmic reticulum. This second route may supplement this pathway. All membrane-localized enzymes are coloured dark green in the image. First, dihydroxyacetone phosphate (or glycerone phosphate) from glycolysis is used by the cytosolic enzyme glycerol-3-phosphate dehydrogenase [NAD(+)] to synthesize sn-glycerol 3-phosphate. Second, the mitochondrial outer membrane enzyme glycerol-3-phosphate acyltransferase esterifies an acyl-group to the sn-1 position of sn-glycerol 3-phosphate to form 1-acyl-sn-glycerol 3-phosphate (lysophosphatidic acid or LPA). Third, the enzyme 1-acyl-sn-glycerol-3-phosphate acyltransferase converts LPA into phosphatidic acid (PA or 1,2-diacyl-sn-glycerol 3-phosphate) by esterifying an acyl-group to the sn-2 position of the glycerol backbone. PA is then transferred to the inner mitochondrial membrane to continue cardiolipin synthesis. Fourth, magnesium-dependent phosphatidate cytidylyltransferase catalyzes the conversion of PA into CDP-diacylglycerol. Fifth, CDP-diacylglycerol--glycerol-3-phosphate 3-phosphatidyltransferase synthesizes phosphatidylglycerophosphate (PGP). Sixth, phosphatidylglycerophosphatase and protein-tyrosine phosphatase dephosphorylates PGP to form phosphatidylglycerol (PG). Last, cardiolipin synthase catalyzes the synthesis of cardiolipin by transferring a phosphatidyl group from a second CDP-diacylglycerol to PG. It requires a divalent metal cation cofactor.

References
PMID 15057822, PMID 22673903, PMID 15489334, PMID 15632090